# Biosynthesis of secondary metabolites - Niveispirillum cyanobacteriorum (part 1 of 3)
KEGG pathway ncb01110
Organism: Niveispirillum cyanobacteriorum (Prokaryotes > Bacteria > Alphaproteobacteria > Niveispirillum)
The steps and any description are KEGG's general ones. This genome's genes are matched to them by orthology.
Class: Pathway map

Valine/isoleucine biosynthesis, pyruvate => valine / 2-oxobutanoate => isoleucine (module M00019, complete in this genome)
1) Pyruvate <=> (S)-2-Acetolactate. (S)-2-Acetolactate + CO2 <=> 2 Pyruvate (R00226, EC 2.2.1.6). Catalysed by acetolactate synthase I/II/III large subunit: C0V82_02785, C0V82_09920, C0V82_20100, C0V82_20120; acetolactate synthase I/III small subunit: C0V82_02790.
2) (S)-2-Acetolactate <=> 3-Hydroxy-3-methyl-2-oxobutanoic acid (R05071, EC 1.1.1.86). Catalysed by ketol-acid reductoisomerase: C0V82_02795.
3) 3-Hydroxy-3-methyl-2-oxobutanoic acid <=> (R)-2,3-Dihydroxy-3-methylbutanoate. (R)-2,3-Dihydroxy-3-methylbutanoate + NADP+ <=> 3-Hydroxy-3-methyl-2-oxobutanoic acid + NADPH + H+ (R04440, EC 1.1.1.86). Catalysed by ketol-acid reductoisomerase: C0V82_02795.
Alternative to steps 2-3: (S)-2-Acetolactate => (R)-2,3-Dihydroxy-3-methylbutanoate. (R)-2,3-Dihydroxy-3-methylbutanoate + NADP+ <=> (S)-2-Acetolactate + NADPH + H+ (R04439, EC 1.1.1.86). Catalysed by ketol-acid reductoisomerase: C0V82_02795.
4) (R)-2,3-Dihydroxy-3-methylbutanoate <=> 3-Methyl-2-oxobutanoic acid. (R)-2,3-Dihydroxy-3-methylbutanoate <=> 3-Methyl-2-oxobutanoic acid + H2O (R04441, EC 4.2.1.9). Catalysed by dihydroxy-acid dehydratase: C0V82_11860.
5) 3-Methyl-2-oxobutanoic acid <=> L-Valine. L-Valine + 2-Oxoglutarate <=> 3-Methyl-2-oxobutanoic acid + L-Glutamate (R01214, EC 2.6.1.42). Catalysed by branched-chain amino acid aminotransferase: C0V82_00220, C0V82_04075.
6) New starting compound: 2-Oxobutanoate <=> (S)-2-Aceto-2-hydroxybutanoate. Pyruvate + 2-Oxobutanoate <=> (S)-2-Aceto-2-hydroxybutanoate + CO2 (R08648, EC 2.2.1.6). Catalysed by acetolactate synthase I/II/III large subunit: C0V82_02785, C0V82_09920, C0V82_20100, C0V82_20120; acetolactate synthase I/III small subunit: C0V82_02790.
7) (S)-2-Aceto-2-hydroxybutanoate <=> (R)-3-Hydroxy-3-methyl-2-oxopentanoate (R05069, EC 1.1.1.86). Catalysed by ketol-acid reductoisomerase: C0V82_02795.
8) (R)-3-Hydroxy-3-methyl-2-oxopentanoate <=> (R)-2,3-Dihydroxy-3-methylpentanoate. (R)-2,3-Dihydroxy-3-methylpentanoate + NADP+ <=> (R)-3-Hydroxy-3-methyl-2-oxopentanoate + NADPH + H+ (R05068, EC 1.1.1.86). Catalysed by ketol-acid reductoisomerase: C0V82_02795.
9) (R)-2,3-Dihydroxy-3-methylpentanoate <=> (S)-3-Methyl-2-oxopentanoic acid. (R)-2,3-Dihydroxy-3-methylpentanoate <=> (S)-3-Methyl-2-oxopentanoic acid + H2O (R05070, EC 4.2.1.9). Catalysed by dihydroxy-acid dehydratase: C0V82_11860.
10) (S)-3-Methyl-2-oxopentanoic acid <=> L-Isoleucine. L-Isoleucine + 2-Oxoglutarate <=> (S)-3-Methyl-2-oxopentanoic acid + L-Glutamate (R02199, EC 2.6.1.42). Catalysed by branched-chain amino acid aminotransferase: C0V82_00220, C0V82_04075.

Histidine biosynthesis, PRPP => histidine (module M00026, complete in this genome)
1) 5-Phospho-alpha-D-ribose 1-diphosphate <=> 1-(5-Phospho-D-ribosyl)-ATP. 1-(5-Phospho-D-ribosyl)-ATP + Diphosphate <=> ATP + 5-Phospho-alpha-D-ribose 1-diphosphate (R01071, EC 2.4.2.17). Catalysed by ATP phosphoribosyltransferase: C0V82_05175; ATP phosphoribosyltransferase regulatory subunit: C0V82_12615.
2) 1-(5-Phospho-D-ribosyl)-ATP <=> Phosphoribosyl-AMP. 1-(5-Phospho-D-ribosyl)-ATP + H2O <=> Phosphoribosyl-AMP + Diphosphate (R04035, EC 3.6.1.31). Catalysed by phosphoribosyl-ATP pyrophosphohydrolase: C0V82_13320.
3) Phosphoribosyl-AMP <=> 5-(5-Phospho-D-ribosylaminoformimino)-1-(5-phosphoribosyl)-imidazole-4-carboxamide. Phosphoribosyl-AMP + H2O <=> 5-(5-Phospho-D-ribosylaminoformimino)-1-(5-phosphoribosyl)-imidazole-4-carboxamide (R04037, EC 3.5.4.19). Catalysed by phosphoribosyl-AMP cyclohydrolase: C0V82_03240.
4) 5-(5-Phospho-D-ribosylaminoformimino)-1-(5-phosphoribosyl)-imidazole-4-carboxamide <=> N-(5'-Phospho-D-1'-ribulosylformimino)-5-amino-1-(5''-phospho-D-ribosyl)-4-imidazolecarboxamide (R04640, EC 5.3.1.16). Catalysed by phosphoribosylformimino-5-aminoimidazole carboxamide ribotide isomerase: hisA (C0V82_13330).
5) N-(5'-Phospho-D-1'-ribulosylformimino)-5-amino-1-(5''-phospho-D-ribosyl)-4-imidazolecarboxamide <=> D-erythro-1-(Imidazol-4-yl)glycerol 3-phosphate. N-(5'-Phospho-D-1'-ribulosylformimino)-5-amino-1-(5''-phospho-D-ribosyl)-4-imidazolecarboxamide + L-Glutamine <=> D-erythro-1-(Imidazol-4-yl)glycerol 3-phosphate + 1-(5'-Phosphoribosyl)-5-amino-4-imidazolecarboxamide + L-Glutamate (R04558, EC 4.3.2.10). Catalysed by imidazole glycerol-phosphate synthase subunit HisF: C0V82_13325; imidazole glycerol-phosphate synthase subunit HisH: C0V82_13340.
6) D-erythro-1-(Imidazol-4-yl)glycerol 3-phosphate <=> 3-(Imidazol-4-yl)-2-oxopropyl phosphate. D-erythro-1-(Imidazol-4-yl)glycerol 3-phosphate <=> 3-(Imidazol-4-yl)-2-oxopropyl phosphate + H2O (R03457, EC 4.2.1.19). Catalysed by imidazoleglycerol-phosphate dehydratase: C0V82_13345.
7) 3-(Imidazol-4-yl)-2-oxopropyl phosphate <=> L-Histidinol phosphate. L-Histidinol phosphate + 2-Oxoglutarate <=> 3-(Imidazol-4-yl)-2-oxopropyl phosphate + L-Glutamate (R03243, EC 2.6.1.9). Catalysed by histidinol-phosphate aminotransferase: C0V82_16775.
8) L-Histidinol phosphate <=> L-Histidinol. L-Histidinol phosphate + H2O <=> L-Histidinol + Orthophosphate (R03013, EC 3.1.3.15). Catalysed by histidinol-phosphatase: C0V82_16950.
9) L-Histidinol <=> L-Histidinal. L-Histidinol + NAD+ <=> L-Histidinal + NADH + H+ (R03012, EC 1.1.1.23). Catalysed by histidinol dehydrogenase: hisD (C0V82_05180).
10) L-Histidinal <=> L-Histidine. L-Histidinal + H2O + NAD+ <=> L-Histidine + NADH + H+ (R01163, EC 1.1.1.23). Catalysed by histidinol dehydrogenase: hisD.

C5 isoprenoid biosynthesis, non-mevalonate pathway (module M00096, complete in this genome)
1) D-Glyceraldehyde 3-phosphate + Pyruvate <=> 1-Deoxy-D-xylulose 5-phosphate. Pyruvate + D-Glyceraldehyde 3-phosphate <=> 1-Deoxy-D-xylulose 5-phosphate + CO2 (R05636, EC 2.2.1.7). Catalysed by 1-deoxy-D-xylulose-5-phosphate synthase: C0V82_15855, C0V82_18005.
2) 1-Deoxy-D-xylulose 5-phosphate <=> 2-C-Methyl-D-erythritol 4-phosphate. 2-C-Methyl-D-erythritol 4-phosphate + NADP+ <=> 1-Deoxy-D-xylulose 5-phosphate + NADPH + H+ (R05688, EC 1.1.1.267). Catalysed by 1-deoxy-D-xylulose-5-phosphate reductoisomerase: C0V82_06050.
3) 2-C-Methyl-D-erythritol 4-phosphate <=> 4-(Cytidine 5'-diphospho)-2-C-methyl-D-erythritol. 2-C-Methyl-D-erythritol 4-phosphate + CTP <=> 4-(Cytidine 5'-diphospho)-2-C-methyl-D-erythritol + Diphosphate (R05633, EC 2.7.7.60). Catalysed by 2-C-methyl-D-erythritol 4-phosphate cytidylyltransferase / 2-C-methyl-D-erythritol 2,4-cyclodiphosphate synthase: ispDF (C0V82_04645).
4) 4-(Cytidine 5'-diphospho)-2-C-methyl-D-erythritol <=> 2-Phospho-4-(cytidine 5'-diphospho)-2-C-methyl-D-erythritol. 4-(Cytidine 5'-diphospho)-2-C-methyl-D-erythritol + ATP <=> 2-Phospho-4-(cytidine 5'-diphospho)-2-C-methyl-D-erythritol + ADP (R05634, EC 2.7.1.148). Catalysed by 4-diphosphocytidyl-2-C-methyl-D-erythritol kinase: C0V82_06590.
5) 2-Phospho-4-(cytidine 5'-diphospho)-2-C-methyl-D-erythritol <=> 2-C-Methyl-D-erythritol 2,4-cyclodiphosphate. 2-Phospho-4-(cytidine 5'-diphospho)-2-C-methyl-D-erythritol <=> 2-C-Methyl-D-erythritol 2,4-cyclodiphosphate + CMP (R05637, EC 4.6.1.12). Catalysed by 2-C-methyl-D-erythritol 4-phosphate cytidylyltransferase / 2-C-methyl-D-erythritol 2,4-cyclodiphosphate synthase: ispDF.
6) 2-C-Methyl-D-erythritol 2,4-cyclodiphosphate <=> 1-Hydroxy-2-methyl-2-butenyl 4-diphosphate. 2-C-Methyl-D-erythritol 2,4-cyclodiphosphate + 2 Reduced ferredoxin <=> 1-Hydroxy-2-methyl-2-butenyl 4-diphosphate + H2O + 2 Oxidized ferredoxin (R08689, EC 1.17.7.1). Catalysed by (E)-4-hydroxy-3-methylbut-2-enyl-diphosphate synthase: C0V82_11520. Alternatively: 1-Hydroxy-2-methyl-2-butenyl 4-diphosphate + H2O + Oxidized flavodoxin <=> 2-C-Methyl-D-erythritol 2,4-cyclodiphosphate + Reduced flavodoxin (R10859, EC 1.17.7.3). Catalysed by (E)-4-hydroxy-3-methylbut-2-enyl-diphosphate synthase: C0V82_11520.
7) 1-Hydroxy-2-methyl-2-butenyl 4-diphosphate <=> Isopentenyl diphosphate. 1-Hydroxy-2-methyl-2-butenyl 4-diphosphate + 2 Reduced ferredoxin + 2 H+ <=> Isopentenyl diphosphate + 2 Oxidized ferredoxin + H2O (R05884, EC 1.17.7.4). Catalysed by 4-hydroxy-3-methylbut-2-en-1-yl diphosphate reductase: C0V82_09405.
8) Isopentenyl diphosphate <=> Dimethylallyl diphosphate (R01123, EC 5.3.3.2). Catalysed by isopentenyl-diphosphate Delta-isomerase: idi (C0V82_18120).

Shikimate pathway, phosphoenolpyruvate + erythrose-4P => chorismate (module M00022, complete in this genome)
1) Phosphoenolpyruvate + D-Erythrose 4-phosphate <=> 2-Dehydro-3-deoxy-D-arabino-heptonate 7-phosphate. Phosphoenolpyruvate + D-Erythrose 4-phosphate + H2O <=> 2-Dehydro-3-deoxy-D-arabino-heptonate 7-phosphate + Orthophosphate (R01826, EC 2.5.1.54). Catalysed by 3-deoxy-7-phosphoheptulonate synthase: C0V82_03540.
2) 2-Dehydro-3-deoxy-D-arabino-heptonate 7-phosphate <=> 3-Dehydroquinate. 2-Dehydro-3-deoxy-D-arabino-heptonate 7-phosphate <=> 3-Dehydroquinate + Orthophosphate (R03083, EC 4.2.3.4). Catalysed by 3-dehydroquinate synthase: C0V82_13445.
3) 3-Dehydroquinate <=> 3-Dehydroshikimate. 3-Dehydroquinate <=> 3-Dehydroshikimate + H2O (R03084, EC 4.2.1.10). Catalysed by 3-dehydroquinate dehydratase II: aroQ (C0V82_04045), aroQ (C0V82_17950).
4) 3-Dehydroshikimate <=> Shikimate. Shikimate + NADP+ <=> 3-Dehydroshikimate + NADPH + H+ (R02413, EC 1.1.1.25). Catalysed by shikimate dehydrogenase: C0V82_12040.
5) Shikimate <=> Shikimate 3-phosphate. ATP + Shikimate <=> ADP + Shikimate 3-phosphate (R02412, EC 2.7.1.71). Catalysed by shikimate kinase: C0V82_13440.
6) Shikimate 3-phosphate <=> 5-O-(1-Carboxyvinyl)-3-phosphoshikimate. Phosphoenolpyruvate + Shikimate 3-phosphate <=> Orthophosphate + 5-O-(1-Carboxyvinyl)-3-phosphoshikimate (R03460, EC 2.5.1.19). Catalysed by 3-phosphoshikimate 1-carboxyvinyltransferase: aroA (C0V82_10920).
7) 5-O-(1-Carboxyvinyl)-3-phosphoshikimate <=> Chorismate. 5-O-(1-Carboxyvinyl)-3-phosphoshikimate <=> Chorismate + Orthophosphate (R01714, EC 4.2.3.5). Catalysed by chorismate synthase: C0V82_17020.

Tryptophan biosynthesis, chorismate => tryptophan (module M00023, complete in this genome)
1) Chorismate <=> Anthranilate. Chorismate + Ammonia <=> Anthranilate + Pyruvate + H2O (R00985, EC 4.1.3.27). Catalysed by anthranilate synthase component I: C0V82_02595; anthranilate synthase component II: C0V82_01925. Alternatively: Chorismate + L-Glutamine <=> Anthranilate + Pyruvate + L-Glutamate (R00986, EC 4.1.3.27). Catalysed by anthranilate synthase component I: C0V82_02595; anthranilate synthase component II: C0V82_01925.
2) Anthranilate <=> N-(5-Phospho-D-ribosyl)anthranilate. N-(5-Phospho-D-ribosyl)anthranilate + Diphosphate <=> Anthranilate + 5-Phospho-alpha-D-ribose 1-diphosphate (R01073, EC 2.4.2.18). Catalysed by anthranilate phosphoribosyltransferase: trpD (C0V82_01930).
3) N-(5-Phospho-D-ribosyl)anthranilate <=> 1-(2-Carboxyphenylamino)-1-deoxy-D-ribulose 5-phosphate (R03509, EC 5.3.1.24). Catalysed by phosphoribosylanthranilate isomerase: C0V82_10740.
4) 1-(2-Carboxyphenylamino)-1-deoxy-D-ribulose 5-phosphate <=> Indoleglycerol phosphate. 1-(2-Carboxyphenylamino)-1-deoxy-D-ribulose 5-phosphate <=> Indoleglycerol phosphate + CO2 + H2O (R03508, EC 4.1.1.48). Catalysed by indole-3-glycerol phosphate synthase: C0V82_01935.
5) Indoleglycerol phosphate <=> L-Tryptophan. L-Serine + Indoleglycerol phosphate <=> L-Tryptophan + D-Glyceraldehyde 3-phosphate + H2O (R02722, EC 4.2.1.20). Catalysed by tryptophan synthase alpha chain: C0V82_07855; tryptophan synthase beta chain: trpB (C0V82_10245).

Glyoxylate cycle (module M00012, complete in this genome)
1) Acetyl-CoA + Oxaloacetate <=> Citrate. Citrate + CoA <=> Acetyl-CoA + H2O + Oxaloacetate (R00351, EC 2.3.3.1, 2.3.3.5). Catalysed by citrate synthase: gltA (C0V82_05990), C0V82_22510, C0V82_23935, C0V82_23940; 2-methylcitrate synthase: C0V82_17965.
2) Citrate <=> cis-Aconitate. Citrate <=> cis-Aconitate + H2O (R01325, EC 4.2.1.3). Catalysed by aconitate hydratase A / 2-methylisocitrate dehydratase: acnA (C0V82_09315).
3) cis-Aconitate <=> Isocitrate. Isocitrate <=> cis-Aconitate + H2O (R01900, EC 4.2.1.3). Catalysed by aconitate hydratase A / 2-methylisocitrate dehydratase: acnA.
4) Isocitrate <=> Glyoxylate. Isocitrate <=> Succinate + Glyoxylate (R00479, EC 4.1.3.1). Catalysed by isocitrate/methylisocitrate lyase: C0V82_11855.
5) Acetyl-CoA + Glyoxylate <=> (S)-Malate. (S)-Malate + CoA <=> Acetyl-CoA + H2O + Glyoxylate (R00472, EC 2.3.3.9). Catalysed by malate synthase: C0V82_19260.
6) (S)-Malate <=> Oxaloacetate. (S)-Malate + NAD+ <=> Oxaloacetate + NADH + H+ (R00342, EC 1.1.1.37). Catalysed by malate dehydrogenase: mdh (C0V82_10445).

Threonine biosynthesis, aspartate => homoserine => threonine (module M00018, complete in this genome)
1) L-Aspartate <=> 4-Phospho-L-aspartate. ATP + L-Aspartate <=> ADP + 4-Phospho-L-aspartate (R00480, EC 2.7.2.4). Catalysed by aspartate kinase: C0V82_11815, C0V82_13060.
2) 4-Phospho-L-aspartate <=> L-Aspartate 4-semialdehyde. L-Aspartate 4-semialdehyde + Orthophosphate + NADP+ <=> 4-Phospho-L-aspartate + NADPH + H+ (R02291, EC 1.2.1.11). Catalysed by aspartate-semialdehyde dehydrogenase: C0V82_00455, C0V82_07030.
3) L-Aspartate 4-semialdehyde <=> L-Homoserine. L-Homoserine + NAD+ <=> L-Aspartate 4-semialdehyde + NADH + H+ (R01773, EC 1.1.1.3). Catalysed by homoserine dehydrogenase: C0V82_01725. Alternatively: L-Homoserine + NADP+ <=> L-Aspartate 4-semialdehyde + NADPH + H+ (R01775, EC 1.1.1.3). Catalysed by homoserine dehydrogenase: C0V82_01725.
4) L-Homoserine <=> O-Phospho-L-homoserine. ATP + L-Homoserine <=> ADP + O-Phospho-L-homoserine (R01771, EC 2.7.1.39). Catalysed by homoserine kinase type II: C0V82_02005.
5) O-Phospho-L-homoserine <=> L-Threonine. O-Phospho-L-homoserine + H2O <=> L-Threonine + Orthophosphate (R01466, EC 4.2.3.1). Catalysed by threonine synthase: C0V82_15605.

Lycopene biosynthesis, geranylgeranyl-PP => lycopene (module M00097, complete in this genome)
1) Geranylgeranyl diphosphate <=> Prephytoene diphosphate. 2 Geranylgeranyl diphosphate <=> Diphosphate + Prephytoene diphosphate (R02065, EC 2.5.1.32). Catalysed by 15-cis-phytoene synthase: C0V82_18195.
2) Prephytoene diphosphate <=> 15-cis-Phytoene. Prephytoene diphosphate <=> Diphosphate + 15-cis-Phytoene (R04218, EC 2.5.1.32). Catalysed by 15-cis-phytoene synthase: C0V82_18195.
3) 15-cis-Phytoene <=> 15,9'-dicis-Phytofluene. Reaction R09653. No gene is listed for this step.
4) 15,9'-dicis-Phytofluene <=> 9,15,9'-tricis-zeta-Carotene. Reaction R09654. No gene is listed for this step.
5) 9,15,9'-tricis-zeta-Carotene <=> 9,9'-dicis-zeta-Carotene. Reaction R09655. No gene is listed for this step.
6) 9,9'-dicis-zeta-Carotene <=> 7,9,9'-tricis-Neurosporene. Reaction R09656. No gene is listed for this step.
7) 7,9,9'-tricis-Neurosporene <=> 7,9,7',9'-tetracis-Lycopene. Reaction R09658. No gene is listed for this step.
8) 7,9,7',9'-tetracis-Lycopene <=> Lycopene. Reaction R07512. No gene is listed for this step.
9) From the product of step 2: 15-cis-Phytoene <=> all-trans-Phytofluene. 15-cis-Phytoene + Acceptor <=> all-trans-Phytofluene + Reduced acceptor (R09692, EC 1.3.99.28, 1.3.99.29, 1.3.99.31). Catalysed by phytoene desaturase: C0V82_18200.
10) all-trans-Phytofluene <=> all-trans-zeta-Carotene. all-trans-Phytofluene + Acceptor <=> all-trans-zeta-Carotene + Reduced acceptor (R04787, EC 1.3.99.28, 1.3.99.29, 1.3.99.31). Catalysed by phytoene desaturase: C0V82_18200.
11) all-trans-zeta-Carotene <=> all-trans-Neurosporene. all-trans-zeta-Carotene + Reduced acceptor + Oxygen <=> all-trans-Neurosporene + 2 H2O + Acceptor (R04798, EC 1.3.99.26, 1.3.99.28, 1.3.99.31). Catalysed by phytoene desaturase: C0V82_18200.
12) all-trans-Neurosporene <=> Lycopene. all-trans-Neurosporene + Reduced acceptor + Oxygen <=> Lycopene + Acceptor + 2 H2O (R04800, EC 1.3.99.26, 1.3.99.31). Catalysed by phytoene desaturase: C0V82_18200.

Spirilloxanthin biosynthesis, bacteria, lycopene => spirilloxanthin (module M01039, complete in this genome)
1) Lycopene <=> 1-Hydroxy-1,2-dihydrolycopene. Lycopene + H2O <=> 1-Hydroxy-1,2-dihydrolycopene (R07519, EC 4.2.1.131). Catalysed by carotenoid 1,2-hydratase: C0V82_18190.
2) 1-Hydroxy-1,2-dihydrolycopene <=> 3,4-Dehydrorhodopin. 1-Hydroxy-1,2-dihydrolycopene + Acceptor <=> 3,4-Dehydrorhodopin + Reduced acceptor (R07520, EC 1.3.99.27). Catalysed by 1-hydroxycarotenoid 3,4-desaturase: C0V82_18185.
3) 3,4-Dehydrorhodopin <=> Anhydrorhodovibrin. 3,4-Dehydrorhodopin + S-Adenosyl-L-methionine <=> Anhydrorhodovibrin + S-Adenosyl-L-homocysteine (R07521, EC 2.1.1.210). Catalysed by demethylspheroidene O-methyltransferase: C0V82_18175.
4) Anhydrorhodovibrin <=> Rhodovibrin. Anhydrorhodovibrin + H2O <=> Rhodovibrin (R07522, EC 4.2.1.131). Catalysed by carotenoid 1,2-hydratase: C0V82_18190.
5) Rhodovibrin <=> Hydroxyspirilloxanthin (R07523, EC 1.3.99.27). Catalysed by 1-hydroxycarotenoid 3,4-desaturase: C0V82_18185.
6) Hydroxyspirilloxanthin <=> Spirilloxanthin. Hydroxyspirilloxanthin + S-Adenosyl-L-methionine <=> Spirilloxanthin + S-Adenosyl-L-homocysteine (R07524, EC 2.1.1.210). Catalysed by demethylspheroidene O-methyltransferase: C0V82_18175.

Pantothenate biosynthesis, valine/L-aspartate => pantothenate (module M00119, complete in this genome)
1) L-Valine <=> 3-Methyl-2-oxobutanoic acid. Reaction R01214 (C0V82_00220, C0V82_04075), as in step 5 of module M00019.
2) 3-Methyl-2-oxobutanoic acid <=> 2-Dehydropantoate. 5,10-Methylenetetrahydrofolate + 3-Methyl-2-oxobutanoic acid + H2O <=> Tetrahydrofolate + 2-Dehydropantoate (R01226, EC 2.1.2.11). Catalysed by 3-methyl-2-oxobutanoate hydroxymethyltransferase: panB (C0V82_02105).
3) 2-Dehydropantoate <=> (R)-Pantoate. (R)-Pantoate + NADP+ <=> 2-Dehydropantoate + NADPH + H+ (R02472, EC 1.1.1.169). Catalysed by 2-dehydropantoate 2-reductase: C0V82_08900, C0V82_14575, C0V82_17145.
4) New starting compound: L-Aspartate <=> beta-Alanine. L-Aspartate <=> beta-Alanine + CO2 (R00489, EC 4.1.1.11). Catalysed by aspartate 1-decarboxylase: C0V82_10775.
5) (R)-Pantoate + beta-Alanine <=> Pantothenate. ATP + (R)-Pantoate + beta-Alanine <=> AMP + Diphosphate + Pantothenate (R02473, EC 6.3.2.1). Catalysed by pantoate--beta-alanine ligase: C0V82_07980.

Leucine biosynthesis, 2-oxoisovalerate => 2-oxoisocaproate (module M00432, complete in this genome)
1) 3-Methyl-2-oxobutanoic acid + Acetyl-CoA <=> alpha-Isopropylmalate. alpha-Isopropylmalate + CoA <=> Acetyl-CoA + 3-Methyl-2-oxobutanoic acid + H2O (R01213, EC 2.3.3.13). Catalysed by 2-isopropylmalate synthase: C0V82_04775, C0V82_06855.
2) alpha-Isopropylmalate <=> (2R,3S)-3-Isopropylmalate. alpha-Isopropylmalate <=> 2-Isopropylmaleate + H2O (R03968, EC 4.2.1.33). Catalysed by 3-isopropylmalate/(R)-2-methylmalate dehydratase large subunit: leuC (C0V82_09800), C0V82_13885, leuC (C0V82_17440), C0V82_18490; 3-isopropylmalate/(R)-2-methylmalate dehydratase small subunit: leuD (C0V82_13890), leuD (C0V82_14530), leuD (C0V82_17445), leuD (C0V82_18495). Then: (2R,3S)-3-Isopropylmalate <=> 2-Isopropylmaleate + H2O (R04001, EC 4.2.1.33). Catalysed by 3-isopropylmalate/(R)-2-methylmalate dehydratase large subunit: leuC, C0V82_13885, C0V82_18490; 3-isopropylmalate/(R)-2-methylmalate dehydratase small subunit: leuD.
3) (2R,3S)-3-Isopropylmalate => 4-Methyl-2-oxopentanoate. (2R,3S)-3-Isopropylmalate + NAD+ <=> (2S)-2-Isopropyl-3-oxosuccinate + NADH + H+ (R04426, EC 1.1.1.85). Catalysed by 3-isopropylmalate dehydrogenase: leuB (C0V82_14525). Then: 4-Methyl-2-oxopentanoate + CO2 <=> (2S)-2-Isopropyl-3-oxosuccinate (R01652). Non-enzymatic.

dTDP-L-Rha biosynthesis, Glc-1P => dTDP-L-Rha (module M00793, complete in this genome)
1) D-Glucose 1-phosphate <=> dTDP-glucose. dTTP + D-Glucose 1-phosphate <=> Diphosphate + dTDP-glucose (R02328, EC 2.7.7.24). Catalysed by glucose-1-phosphate thymidylyltransferase: rfbA (C0V82_21770).
2) dTDP-glucose <=> dTDP-4-oxo-6-deoxy-D-glucose. dTDP-glucose <=> dTDP-4-oxo-6-deoxy-D-glucose + H2O (R06513, EC 4.2.1.46). Catalysed by dTDP-glucose 4,6-dehydratase: rfbB (C0V82_21775).
3) dTDP-4-oxo-6-deoxy-D-glucose <=> dTDP-4-dehydro-beta-L-rhamnose (R06514, EC 5.1.3.13). Catalysed by dTDP-4-dehydrorhamnose 3,5-epimerase: rfbC (C0V82_21780).
4) dTDP-4-dehydro-beta-L-rhamnose <=> dTDP-L-rhamnose. dTDP-L-rhamnose + NADP+ <=> dTDP-4-dehydro-beta-L-rhamnose + NADPH + H+ (R02777, EC 1.1.1.133). Catalysed by dTDP-4-dehydrorhamnose reductase: rfbD (C0V82_21765).

Phenylalanine biosynthesis, chorismate => phenylpyruvate => phenylalanine (module M00024, complete in this genome)
1) Chorismate <=> Prephenate (R01715, EC 5.4.99.5). Catalysed by chorismate mutase / prephenate dehydratase: C0V82_11680.
2) Prephenate <=> Phenylpyruvate. Prephenate <=> Phenylpyruvate + H2O + CO2 (R01373, EC 4.2.1.51, 4.2.1.91). Catalysed by cyclohexadienyl dehydratase: C0V82_24565; prephenate dehydratase: C0V82_16965; chorismate mutase / prephenate dehydratase: C0V82_11680.
3) Phenylpyruvate <=> L-Phenylalanine. L-Phenylalanine + 2-Oxoglutarate <=> Phenylpyruvate + L-Glutamate (R00694, EC 2.6.1.1, 2.6.1.57, 2.6.1.9). Catalysed by aspartate aminotransferase: C0V82_04735; histidinol-phosphate aminotransferase: C0V82_16775; aromatic-amino-acid transaminase: C0V82_16880.

C10-C20 isoprenoid biosynthesis, bacteria (module M00364, complete in this genome)
1) Dimethylallyl diphosphate + Isopentenyl diphosphate <=> Geranyl diphosphate. Dimethylallyl diphosphate + Isopentenyl diphosphate <=> Diphosphate + Geranyl diphosphate (R01658, EC 2.5.1.1). Catalysed by farnesyl diphosphate synthase: C0V82_15850; geranylgeranyl diphosphate synthase, type II: C0V82_18180.
2) Geranyl diphosphate + Isopentenyl diphosphate <=> trans,trans-Farnesyl diphosphate. Geranyl diphosphate + Isopentenyl diphosphate <=> Diphosphate + trans,trans-Farnesyl diphosphate (R02003, EC 2.5.1.10). Catalysed by farnesyl diphosphate synthase: C0V82_15850; geranylgeranyl diphosphate synthase, type II: C0V82_18180.
3) trans,trans-Farnesyl diphosphate + Isopentenyl diphosphate <=> Geranylgeranyl diphosphate. trans,trans-Farnesyl diphosphate + Isopentenyl diphosphate <=> Diphosphate + Geranylgeranyl diphosphate (R02061, EC 2.5.1.29). Catalysed by geranylgeranyl diphosphate synthase, type II: C0V82_18180.

Tyrosine biosynthesis, chorismate => arogenate => tyrosine (module M00040, complete in this genome)
1) Chorismate <=> Prephenate. Reaction R01715 (C0V82_11680), as in step 1 of module M00024.
2) Prephenate <=> L-Arogenate. Oxaloacetate + L-Arogenate <=> L-Aspartate + Prephenate (R01731, EC 2.6.1.57). Catalysed by aromatic-amino-acid transaminase: C0V82_16880.
3) L-Arogenate <=> L-Tyrosine. L-Arogenate + NAD+ <=> L-Tyrosine + CO2 + NADH + H+ (R00732, EC 1.3.1.43). Catalysed by cyclohexadieny/prephenate dehydrogenase: C0V82_11760.

Cysteine biosynthesis, serine => cysteine (module M00021, complete in this genome)
1) L-Serine <=> O-Acetyl-L-serine. L-Serine + Acetyl-CoA <=> O-Acetyl-L-serine + CoA (R00586, EC 2.3.1.30). Catalysed by serine O-acetyltransferase: cysE (C0V82_24680).
2) O-Acetyl-L-serine + Hydrogen sulfide <=> L-Cysteine. O-Acetyl-L-serine + Hydrogen sulfide <=> L-Cysteine + Acetate (R00897, EC 2.5.1.47). Catalysed by cysteine synthase: C0V82_03270, cysK (C0V82_09835).

Heme biosynthesis, plants and bacteria, glutamate => heme (module M00121, partly present)
1) L-Glutamate <=> L-Glutamyl-tRNA(Glu). tRNA(Glu) + L-Glutamate + ATP <=> L-Glutamyl-tRNA(Glu) + Diphosphate + AMP (R05578, EC 6.1.1.17). Catalysed by glutamyl-tRNA synthetase: C0V82_03090, C0V82_05985.
2) L-Glutamyl-tRNA(Glu) <=> (S)-4-Amino-5-oxopentanoate. Reaction R04109. No gene is listed for this step.
3) (S)-4-Amino-5-oxopentanoate <=> 5-Aminolevulinate. 5-Aminolevulinate <=> (S)-4-Amino-5-oxopentanoate (R02272, EC 5.4.3.8). Catalysed by glutamate-1-semialdehyde 2,1-aminomutase: C0V82_23475.
4) 5-Aminolevulinate <=> Porphobilinogen. 2 5-Aminolevulinate <=> Porphobilinogen + 2 H2O (R00036, EC 4.2.1.24). Catalysed by porphobilinogen synthase: C0V82_02995.
5) Porphobilinogen <=> Hydroxymethylbilane. 4 Porphobilinogen + H2O <=> Hydroxymethylbilane + 4 Ammonia (R00084, EC 2.5.1.61). Catalysed by hydroxymethylbilane synthase: C0V82_07010.
6) Hydroxymethylbilane <=> Uroporphyrinogen III. Hydroxymethylbilane <=> Uroporphyrinogen III + H2O (R03165, EC 4.2.1.75). Catalysed by uroporphyrinogen-III synthase: C0V82_07005.
7) Uroporphyrinogen III <=> Coproporphyrinogen III. Uroporphyrinogen III <=> Coproporphyrinogen III + 4 CO2 (R03197, EC 4.1.1.37). Catalysed by uroporphyrinogen decarboxylase: C0V82_12025.
8) Coproporphyrinogen III <=> Protoporphyrinogen IX. Coproporphyrinogen III + Oxygen <=> Protoporphyrinogen IX + 2 CO2 + 2 H2O (R03220, EC 1.3.3.3). Catalysed by coproporphyrinogen III oxidase: C0V82_09455. Alternatively: Coproporphyrinogen III + 2 S-Adenosyl-L-methionine <=> Protoporphyrinogen IX + 2 CO2 + 2 L-Methionine + 2 5'-Deoxyadenosine (R06895, EC 1.3.98.3). Catalysed by oxygen-independent coproporphyrinogen III oxidase: hemN (C0V82_02360).
9) Protoporphyrinogen IX => Protoporphyrin. Protoporphyrinogen IX + 3 Acceptor <=> Protoporphyrin + 3 Reduced acceptor (R12605, EC 1.3.99.-). Catalysed by protoporphyrinogen IX oxidase: C0V82_11385.
10) Protoporphyrin <=> Heme. Protoporphyrin + Fe2+ <=> Heme + 2 H+ (R00310, EC 4.98.1.1). Catalysed by protoporphyrin/coproporphyrin ferrochelatase: C0V82_16520.

Riboflavin biosynthesis, plants and bacteria, GTP => riboflavin/FMN/FAD (module M00125, partly present)
1) GTP <=> 2,5-Diamino-6-(5-phospho-D-ribosylamino)pyrimidin-4(3H)-one. GTP + 4 H2O <=> Formate + 2,5-Diamino-6-(5-phospho-D-ribosylamino)pyrimidin-4(3H)-one + 2 Orthophosphate (R00425, EC 3.5.4.25). Catalysed by GTP cyclohydrolase II: ribA (C0V82_12520), ribA (C0V82_24110); 3,4-dihydroxy 2-butanone 4-phosphate synthase / GTP cyclohydrolase II: ribB (C0V82_23590).
2) 2,5-Diamino-6-(5-phospho-D-ribosylamino)pyrimidin-4(3H)-one <=> 5-Amino-6-(5'-phosphoribosylamino)uracil. 2,5-Diamino-6-(5-phospho-D-ribosylamino)pyrimidin-4(3H)-one + H2O <=> 5-Amino-6-(5'-phosphoribosylamino)uracil + Ammonia (R03459, EC 3.5.4.26). Catalysed by diaminohydroxyphosphoribosylaminopyrimidine deaminase / 5-amino-6-(5-phosphoribosylamino)uracil reductase: ribD (C0V82_23530).
3) 5-Amino-6-(5'-phosphoribosylamino)uracil <=> 5-Amino-6-(5'-phospho-D-ribitylamino)uracil. 5-Amino-6-(5'-phospho-D-ribitylamino)uracil + NADP+ <=> 5-Amino-6-(5'-phosphoribosylamino)uracil + NADPH + H+ (R03458, EC 1.1.1.193). Catalysed by diaminohydroxyphosphoribosylaminopyrimidine deaminase / 5-amino-6-(5-phosphoribosylamino)uracil reductase: ribD.
4) 5-Amino-6-(5'-phospho-D-ribitylamino)uracil <=> 5-Amino-6-(1-D-ribitylamino)uracil. Reaction R07280. No gene is listed for this step.
5) New starting compound: D-Ribulose 5-phosphate <=> L-3,4-Dihydroxybutan-2-one 4-phosphate. D-Ribulose 5-phosphate <=> L-3,4-Dihydroxybutan-2-one 4-phosphate + Formate (R07281, EC 4.1.99.12). Catalysed by 3,4-dihydroxy 2-butanone 4-phosphate synthase / GTP cyclohydrolase II: ribB.
6) 5-Amino-6-(1-D-ribitylamino)uracil + L-3,4-Dihydroxybutan-2-one 4-phosphate <=> 6,7-Dimethyl-8-(D-ribityl)lumazine. 5-Amino-6-(1-D-ribitylamino)uracil + L-3,4-Dihydroxybutan-2-one 4-phosphate <=> 6,7-Dimethyl-8-(D-ribityl)lumazine + 2 H2O + Orthophosphate (R04457, EC 2.5.1.78). Catalysed by 6,7-dimethyl-8-ribityllumazine synthase: C0V82_23595.
7) 6,7-Dimethyl-8-(D-ribityl)lumazine <=> Riboflavin. 2 6,7-Dimethyl-8-(D-ribityl)lumazine <=> Riboflavin + 5-Amino-6-(1-D-ribitylamino)uracil (R00066, EC 2.5.1.9). Catalysed by riboflavin synthase: C0V82_23585.
8) Riboflavin <=> FMN. ATP + Riboflavin <=> ADP + FMN (R00549, EC 2.7.1.26). Catalysed by riboflavin kinase / FMN adenylyltransferase: C0V82_05960.
9) FMN <=> FAD. ATP + FMN <=> Diphosphate + FAD (R00161, EC 2.7.7.2). Catalysed by riboflavin kinase / FMN adenylyltransferase: C0V82_05960.

Lysine biosynthesis, DAP aminotransferase pathway, aspartate => lysine (module M00527, partly present)
1) L-Aspartate <=> 4-Phospho-L-aspartate. Reaction R00480 (C0V82_11815, C0V82_13060), as in step 1 of module M00018.
2) 4-Phospho-L-aspartate <=> L-Aspartate 4-semialdehyde. Reaction R02291 (C0V82_00455, C0V82_07030), as in step 2 of module M00018.
3) L-Aspartate 4-semialdehyde <=> (2S,4S)-4-Hydroxy-2,3,4,5-tetrahydrodipicolinate. L-Aspartate 4-semialdehyde + Pyruvate <=> (2S,4S)-4-Hydroxy-2,3,4,5-tetrahydrodipicolinate + H2O (R10147, EC 4.3.3.7). Catalysed by 4-hydroxy-tetrahydrodipicolinate synthase: C0V82_05775, C0V82_23375.
4) (2S,4S)-4-Hydroxy-2,3,4,5-tetrahydrodipicolinate <=> 2,3,4,5-Tetrahydrodipicolinate. 2,3,4,5-Tetrahydrodipicolinate + NAD+ + H2O <=> (2S,4S)-4-Hydroxy-2,3,4,5-tetrahydrodipicolinate + NADH + H+ (R04198, EC 1.17.1.8). Catalysed by 4-hydroxy-tetrahydrodipicolinate reductase: C0V82_09575. Alternatively: 2,3,4,5-Tetrahydrodipicolinate + NADP+ + H2O <=> (2S,4S)-4-Hydroxy-2,3,4,5-tetrahydrodipicolinate + NADPH + H+ (R04199, EC 1.17.1.8). Catalysed by 4-hydroxy-tetrahydrodipicolinate reductase: C0V82_09575.
5) 2,3,4,5-Tetrahydrodipicolinate <=> LL-2,6-Diaminoheptanedioate. Reaction R07613. No gene is listed for this step.
6) LL-2,6-Diaminoheptanedioate <=> meso-2,6-Diaminoheptanedioate (R02735, EC 5.1.1.7). Catalysed by diaminopimelate epimerase: C0V82_06470.
7) meso-2,6-Diaminoheptanedioate <=> L-Lysine. meso-2,6-Diaminoheptanedioate <=> L-Lysine + CO2 (R00451, EC 4.1.1.20). Catalysed by diaminopimelate decarboxylase: lysA (C0V82_00060).

Ubiquinone biosynthesis, prokaryotes, chorismate (+ polyprenyl-PP) => ubiquinol (module M00117, partly present)
1) Chorismate <=> 4-Hydroxybenzoate. Reaction R01302. No gene is listed for this step.
2) 4-Hydroxybenzoate + all-trans-Polyprenyl diphosphate <=> 4-Hydroxy-3-polyprenylbenzoate. all-trans-Polyprenyl diphosphate + 4-Hydroxybenzoate <=> 4-Hydroxy-3-polyprenylbenzoate + Diphosphate (R05000, EC 2.5.1.39). Catalysed by 4-hydroxybenzoate polyprenyltransferase: ubiA (C0V82_07200).
3) 4-Hydroxy-3-polyprenylbenzoate <=> 2-Polyprenylphenol. 2-Polyprenylphenol + CO2 <=> 4-Hydroxy-3-polyprenylbenzoate (R04985, EC 4.1.1.98). Catalysed by 4-hydroxy-3-polyprenylbenzoate decarboxylase: C0V82_07185; flavin prenyltransferase: C0V82_08065.
4) 2-Polyprenylphenol <=> 2-Polyprenyl-6-hydroxyphenol. Reaction R08768. No gene is listed for this step.
